Nucleotide interconversion in Bacillus halodurans C-125
Subsystem of AGORA 1.03 Bacillus halodurans C-125, a genome-scale metabolic model of Bacillus halodurans C-125. It holds 68 reactions and 44 genes.

reaction | equation | compartment | EC | gene rule | PMID
ADAD: deoxycytidine kinase | ATP + Deoxycytidine ⇌ ADP + dCMP + H+ | cytosol | - | - | -
CYTK2: Cytidylate Kinase (dCMP) | ATP + dCMP ⇌ ADP + dCDP | cytosol | 2.7.4.13, 2.7.4.14, 2.7.4.25 | g.598.peg.905 | -
ADK8: adenylate kinase (dCTP) | AMP + dCTP ⇌ ADP + dCDP | cytosol | - | 272558.1.peg.155 | -
NDPK7: Nucleoside-Diphosphate Kinase (ATP:dCDP) | ATP + dCDP ⇌ ADP + dCTP | cytosol | 2.7.4.6 | g.598.peg.533 | -
DCTPD: dCTP deaminase | dCTP + H2O + H+ → dUTP + Ammonium | cytosol | 3.5.4.13 | g.598.peg.3912 | -
ADK11: adenylate kinase (dUTP) | AMP + dUTP ⇌ ADP + dUDP | cytosol | - | 272558.1.peg.155 | -
NDPK6: Nucleoside-Diphosphate Kinase (ATP:dUDP) | ATP + dUDP ⇌ ADP + dUTP | cytosol | 2.7.4.6 | g.598.peg.533 | -
URIDK3: ATP:dUMP Phosphotransferase | ATP + dUMP ⇌ ADP + dUDP | cytosol | - | g.598.peg.1760 | -
ADK1: Adenylate Kinase | AMP + ATP ⇌ 2 ADP | cytosol | 2.7.4.3 | 272558.1.peg.155 | -
ADK3: Adentylate Kinase (GTP) | AMP + GTP ⇌ ADP + GDP | cytosol | 2.7.4.10, 2.7.4.4 | 272558.1.peg.155 | -
ADNCYC: Adenylate Cyclase | ATP → 3,5-cyclic AMP(1-) + Diphosphate | cytosol | 4.6.1.1 | g.598.peg.2854 or g.598.peg.2854 | -
ADPRDP: ADPribose Diphosphatase | ADPribose + H2O → AMP + 2 H+ + alpha-D-Ribose 5-phosphate | cytosol | 3.6.1.13 | g.598.peg.772 or g.598.peg.4176 | -
ADSELK: Adenylyl-Selenate Kinase | Adenylylselenate + ATP → 3-Phosphoadenylylselenate + ADP + H+ | cytosol | 2.7.1.25 | 272558.1.peg.1489 or 272558.1.peg.3385 | -
ADSK: Adenylyl-Sulfate Kinase | 5-adenylyl sulfate(2-) + ATP → ADP + H+ + Phosphoadenosine phosphosulfate | cytosol | 2.7.1.25 | 272558.1.peg.1489 or 272558.1.peg.3385 | -
ADSS: Adenylosuccinate Synthase | L-aspartate(1-) + GTP + IMP → N6-(1,2-Dicarboxyethyl)-AMP + GDP + 2 H+ + phosphate | cytosol | 6.3.4.4 | 272558.1.peg.4028 | -
BPNT: 3, 5-Bisphosphate Nucleotidase | H2O + adenosine 3,5-bismonophosphate(4-) → AMP + phosphate | cytosol | 3.1.3.7, 3.1.3.97 | unknown gene | -
CYTDK1: ATPcytidine 5-Phosphotransferase | ATP + Cytidine → ADP + CMP + H+ | cytosol | 2.7.1.213, 2.7.1.48 | g.598.peg.505 or g.598.peg.2670 | -
CYTDK2: cytidine kinase (GTP) | Cytidine + GTP → CMP + GDP + H+ | cytosol | 2.7.1.213, 2.7.1.48 | g.598.peg.505 or g.598.peg.2670 | -
CYTK1: Cytidylate Kinase (CMP) | ATP + CMP ⇌ ADP + CDP | cytosol | 2.7.4.14, 2.7.4.25 | g.598.peg.905 | -
ADK5: adenylate kinase (CTP) | AMP + CTP ⇌ ADP + CDP | cytosol | - | 272558.1.peg.155 | -
NDPK3: Nucleoside-Diphosphate Kinase (ATP:CDP) | ATP + CDP ⇌ ADP + CTP | cytosol | 2.7.4.6 | g.598.peg.533 | -
DCTPD2: dCTP deaminase | CTP + H2O + H+ → Ammonium + UTP | cytosol | 3.5.4.13 | g.598.peg.3912 | -
CTPS1: CTP Synthase (NH3) | ATP + Ammonium + UTP → ADP + CTP + 2 H+ + phosphate | cytosol | 6.3.4.2 | g.598.peg.3442 or g.598.peg.2767 | -
CYTDK4: UTPcytidine 5-phosphotransferase | Cytidine + UTP → CMP + H+ + UDP | cytosol | - | g.598.peg.505 or g.598.peg.2670 | -
NDPK2: Nucleoside-Diphosphate Kinase (ATP:UDP) | ATP + UDP ⇌ ADP + UTP | cytosol | 2.7.4.6 | 272558.1.peg.1654 | -
UTPATPT: Uridine triphosphate:AMP phosphotransferase | AMP + UTP ⇌ ADP + UDP | cytosol | - | 272558.1.peg.155 | -
RNDR3: Ribonucleoside-Diphosphate Reductase (CDP) | CDP + Reduced thioredoxin → dCDP + H2O + Oxidized thioredoxin | cytosol | 1.17.4.1 | g.598.peg.3728 or g.598.peg.3344 | -
DURIK1: Deoxyuridine Kinase (ATP:Deoxyuridine) | ATP + Deoxyuridine → ADP + dUMP + H+ | cytosol | 2.7.1.145, 2.7.1.21 | g.598.peg.3889 | -
TMDS: Thymidylate Synthase | dUMP + 5,10-Methylenetetrahydrofolate → 7,8-Dihydrofolate + dTMP | cytosol | 2.1.1.45 | g.598.peg.2121 | -
DTMPK: DTMP Kinase | ATP + dTMP → ADP + dTDP | cytosol | 2.7.4.12, 2.7.4.13, 2.7.4.9 | g.598.peg.3544 | -
ADK10: adenylate kinase (dTTP) | AMP + dTTP ⇌ ADP + dTDP | cytosol | - | 272558.1.peg.155 | -
NDPK4: Nucleoside-Diphosphate Kinase (ATP:dTDP) | ATP + dTDP ⇌ ADP + dTTP | cytosol | 2.7.4.6 | g.598.peg.533 | -
DURIPP: Deoxyuridine Phosphorylase | Deoxyuridine + phosphate ⇌ 2-Deoxy-D-ribose 1-phosphate + uracil | cytosol | 2.4.2.1, 2.4.2.2, 2.4.2.3 | (g.598.peg.667 or g.598.peg.593 or g.598.peg.1776) or g.598.peg.277 | -
IMPD: IMP Dehydrogenase | H2O + IMP + NAD+ → H+ + NADH + Xanthosine 5-phosphate | cytosol | 1.1.1.205 | 272558.1.peg.20 | -
GMPS2: GMP Synthase | ATP + L-glutamine + H2O + Xanthosine 5-phosphate → AMP + L-glutamate(1-) + GMP + 2 H+ + Diphosphate | cytosol | 6.3.5.2 | 272558.1.peg.607 | -
GK1: Guanylate Kinase (GMP:ATP) | ATP + GMP ⇌ ADP + GDP | cytosol | 2.7.4.8 | g.598.peg.1760 or g.598.peg.1760 | -
GK2: guanylate kinase (GMPdATP) | dATP + GMP ⇌ dADP + GDP | cytosol | 2.7.4.8 | g.598.peg.1760 | -
ADK7: adenylate kinase (dATP) | AMP + dATP ⇌ ADP + dADP | cytosol | - | 272558.1.peg.155 | -
NDPK8: Nucleoside-Diphosphate Kinase (ATP:dADP) | ATP + dADP ⇌ ADP + dATP | cytosol | 2.7.4.6 | g.598.peg.533 | -
r0345: ATP:AMP Phosphotransferase Ec:2.7.4.11 | ATP + dAMP(2-) ⇌ ADP + dADP | cytosol | - | g.598.peg.288 | -
NTD9: 5-Nucleotidase (GMP) | GMP + H2O → Guanosine + phosphate | cytosol | 3.1.3.5 | g.598.peg.160 or g.598.peg.2250 | -
GNNUC: Guanosine ribohydrolase | Guanosine + H2O → Guanine + D-ribose | cytosol | 3.2.2.1, 3.2.2.8 | g.598.peg.3934 | -
r1384: Guanosine Aminohydrolase | Guanosine + H2O + H+ ⇌ Ammonium + xanthosine | cytosol | 3.5.4.15 | g.598.peg.3507 | -
PUNP7: Purine-Nucleoside Phosphorylase (Xanthosine) | phosphate + xanthosine ⇌ alpha-D-Ribose 1-phosphate + Xanthine | cytosol | 2.4.2.-, 2.4.2.1 | g.598.peg.667 or g.598.peg.593 or g.598.peg.1776 | -
PUNP1: Purine-Nucleoside Phosphorylase (Adenosine) | Adenosine + phosphate ⇌ Adenine + alpha-D-Ribose 1-phosphate | cytosol | 2.4.2.1 | g.598.peg.1776 or g.598.peg.667 or g.598.peg.593 | -
ADD: adenine deaminase | Adenine + H2O + H+ → Hypoxanthine + Ammonium | cytosol | 3.5.4.2 | g.598.peg.3455 or g.598.peg.3876 | -
HXAND: hypoxanthine dehydrogenase | H2O + Hypoxanthine + NAD+ → H+ + NADH + Xanthine | cytosol | 1.17.1.4 | (g.598.peg.3318 or g.598.peg.1085) or (g.598.peg.3335 or g.598.peg.1085) or (g.598.peg.3406 or g.598.peg.1015) | -
XTSNH: Xanthosine hydrolase | H2O + xanthosine → D-ribose + Xanthine | cytosol | 3.2.2.1 | g.598.peg.3934 | -
NTD10: 5-Nucleotidase (XMP) | H2O + Xanthosine 5-phosphate → phosphate + xanthosine | cytosol | 3.1.3.5 | g.598.peg.160 or g.598.peg.2250 | -
INSH: Inosine hydrolase | H2O + Inosine → Hypoxanthine + D-ribose | cytosol | 3.2.2.1, 3.2.2.2, 3.2.2.8 | g.598.peg.3934 | -
NDPK1: Nucleoside-Diphosphate Kinase (ATP:GDP) | ATP + GDP ⇌ ADP + GTP | cytosol | 2.7.4.6 | g.598.peg.533 | -
NTD6: 5-Nucleotidase (dAMP) | dAMP(2-) + H2O → 2-deoxyadenosine + phosphate | cytosol | 3.1.3.5, 3.1.3.89 | g.598.peg.160 or g.598.peg.2250 | -
NTD7: 5-Nucleotidase (AMP) | AMP + H2O → Adenosine + phosphate | cytosol | 3.1.3.5 | g.598.peg.160 or g.598.peg.2250 | -
ADNK1: Adenosine Kinase | Adenosine + ATP → ADP + AMP + H+ | cytosol | 2.7.1.20, 2.7.1.74 | g.598.peg.2956 | -
RNDR1: Ribonucleoside-Diphosphate Reductase (ADP) | ADP + Reduced thioredoxin → dADP + H2O + Oxidized thioredoxin | cytosol | 1.17.4.1 | g.598.peg.3728 or g.598.peg.3344 | -
RNDR2: Ribonucleoside-Diphosphate Reductase (GDP) | GDP + Reduced thioredoxin → dGDP + H2O + Oxidized thioredoxin | cytosol | 1.17.4.1 | g.598.peg.3728 or g.598.peg.3344 | -
ADK9: adenylate kinase (dGTP) | AMP + dGTP ⇌ ADP + dGDP | cytosol | - | 272558.1.peg.155 | -
DGK1: Deoxyguanylate Kinase (dGMP:ATP) | ATP + dGMP ⇌ ADP + dGDP | cytosol | 2.7.4.12, 2.7.4.13, 2.7.4.8 | g.598.peg.1760 or g.598.peg.1760 | -
NDPK5: Nucleoside-Diphosphate Kinase (ATP:dGDP) | ATP + dGDP ⇌ ADP + dGTP | cytosol | 2.7.4.6 | g.598.peg.533 | -
NTPTP1: Nucleoside triphosphate tripolyhydrolase | dGTP + H2O → Deoxyguanosine + triphosphate(5-) | cytosol | 3.1.5.1 | g.598.peg.3538 or g.598.peg.67 or g.598.peg.3364 | -
r0456: ATP:Deoxyguanosine 5-Phosphotransferase | ATP + Deoxyguanosine → ADP + dGMP + H+ | cytosol | - | - | -
NTD8: 5-Nucleotidase (dGMP) | dGMP + H2O → Deoxyguanosine + phosphate | cytosol | 3.1.3.5, 3.1.3.89 | g.598.peg.160 or g.598.peg.2250 | -
ADK2: adenylate kinase (Inorganic triphosphate) | AMP + triphosphate(5-) ⇌ ADP + Diphosphate | cytosol | 2.7.4.3 | g.598.peg.288 | -
RNDR4: Ribonucleoside-Diphosphate Reductase (UDP) | Reduced thioredoxin + UDP → dUDP + H2O + Oxidized thioredoxin | cytosol | 1.17.4.1 | g.598.peg.3728 or g.598.peg.3344 | -
TMDK1: Thymidine Kinase (ATP:Thymidine) | ATP + Thymidine → ADP + dTMP + H+ | cytosol | 2.7.1.145, 2.7.1.21 | g.598.peg.3889 | -
UMPK: UMP Kinase | ATP + UMP ⇌ ADP + UDP | cytosol | 2.7.4.14, 2.7.4.22, 2.7.4.4 | 272558.1.peg.2425 | -
CYTDK3: ITPcytidine 5-phosphotransferase | Cytidine + ITP(3-) → CMP + H+ + IDP(3-) | cytosol | - | g.598.peg.905 | -
NDPK9: Nucleoside-Diphosphate Kinase (ATP:IDP) | ATP + IDP(3-) ⇌ ADP + ITP(3-) | cytosol | 2.7.4.6 | g.598.peg.533 | -